One subsystem of Listeria_monocytogenes_J0161_FSL_R2_499 (opencobra/cobratoolbox), a genome-scale metabolic model of Listeria monocytogenes J0161: 61 reactions and 26 genes.

1. Adenylate Kinase, EC 2.7.4.3
   AMP + ATP <-> 2 ADP  (cytosol)
   Genes: 393130.11.peg.2739

2. adenylate kinase (Inorganic triphosphate), EC 2.7.4.3
   AMP + triphosphate(5-) <-> ADP + Diphosphate  (cytosol)
   Genes: 393130.11.peg.2739

3. Adentylate Kinase (GTP), EC 2.7.4.10, 2.7.4.4
   AMP + GTP <-> ADP + GDP  (cytosol)
   Genes: 393130.11.peg.2739

4. Adenylate Cyclase, EC 4.6.1.1
   ATP -> 3,5-cyclic AMP(1-) + Diphosphate  (cytosol)
   Genes: 393130.11.peg.1016

5. ADPribose Diphosphatase, EC 3.6.1.13
   ADPribose + Water -> AMP + 2 proton + alpha-D-Ribose 5-phosphate  (cytosol)
   Genes: 393130.11.peg.2014 or 393130.11.peg.523

6. Adenylosuccinate Synthase, EC 6.3.4.4
   L-aspartate(1-) + GTP + IMP -> N6-(1,2-Dicarboxyethyl)-AMP + GDP + 2 proton + hydrogenphosphate  (cytosol)
   Genes: 393130.11.peg.64

7. 3, 5-Bisphosphate Nucleotidase, EC 3.1.3.7, 3.1.3.97
   Water + adenosine 3,5-bismonophosphate(4-) -> AMP + hydrogenphosphate  (cytosol)

8. ATPcytidine 5-Phosphotransferase, EC 2.7.1.213, 2.7.1.48
   ATP + Cytidine -> ADP + CMP + proton  (cytosol)
   Genes: 393130.11.peg.1544

9. cytidine kinase (GTP), EC 2.7.1.213, 2.7.1.48
   Cytidine + GTP -> CMP + GDP + proton  (cytosol)
   Genes: 393130.11.peg.1544

10. Cytidylate Kinase (CMP), EC 2.7.4.14, 2.7.4.25
   ATP + CMP <-> ADP + CDP  (cytosol)
   Genes: 393130.11.peg.1988

11. adenylate kinase (CTP)
   AMP + CTP <-> ADP + CDP  (cytosol)
   Genes: 393130.11.peg.2739

12. Nucleoside-Diphosphate Kinase (ATP:CDP), EC 2.7.4.6
   ATP + CDP <-> ADP + CTP  (cytosol)
   Genes: 393130.11.peg.1977

13. ribonucleoside-triphosphate reductase (CTP), EC 1.17.4.2
   CTP + Reduced thioredoxin -> dCTP + Water + Oxidized thioredoxin  (cytosol)
   Genes: 393130.11.peg.297

14. adenylate kinase (dCTP)
   AMP + dCTP <-> ADP + dCDP  (cytosol)
   Genes: 393130.11.peg.2739

15. Cytidylate Kinase (dCMP), EC 2.7.4.13, 2.7.4.14, 2.7.4.25
   ATP + dCMP <-> ADP + dCDP  (cytosol)
   Genes: 393130.11.peg.1988

16. Nucleoside-Diphosphate Kinase (ATP:dCDP), EC 2.7.4.6
   ATP + dCDP <-> ADP + dCTP  (cytosol)
   Genes: 393130.11.peg.1977

17. Ribonucleoside-Diphosphate Reductase (CDP), EC 1.17.4.1
   CDP + Reduced thioredoxin -> dCDP + Water + Oxidized thioredoxin  (cytosol)
   Genes: 393130.11.peg.2207 or 393130.11.peg.2208

18. Deoxyuridine Kinase (ATP:Deoxyuridine), EC 2.7.1.145, 2.7.1.21
   ATP + Deoxyuridine -> ADP + dUMP + proton  (cytosol)
   Genes: 393130.11.peg.2608

19. Thymidylate Synthase, EC 2.1.1.45
   dUMP + 5,10-Methylenetetrahydrofolate -> 7,8-Dihydrofolate + dTMP  (cytosol)
   Genes: 393130.11.peg.1921

20. DTMP Kinase, EC 2.7.4.12, 2.7.4.13, 2.7.4.9
   ATP + dTMP -> ADP + dTDP  (cytosol)
   Genes: 393130.11.peg.2825

21. adenylate kinase (dTTP)
   AMP + dTTP <-> ADP + dTDP  (cytosol)
   Genes: 393130.11.peg.2739

22. Nucleoside-Diphosphate Kinase (ATP:dTDP), EC 2.7.4.6
   ATP + dTDP <-> ADP + dTTP  (cytosol)
   Genes: 393130.11.peg.1977

23. ATP:dUMP Phosphotransferase
   ATP + dUMP <-> ADP + dUDP  (cytosol)
   Genes: 393130.11.peg.1358

24. adenylate kinase (dUTP)
   AMP + dUTP <-> ADP + dUDP  (cytosol)
   Genes: 393130.11.peg.2739

25. Nucleoside-Diphosphate Kinase (ATP:dUDP), EC 2.7.4.6
   ATP + dUDP <-> ADP + dUTP  (cytosol)
   Genes: 393130.11.peg.1977

26. Deoxyuridine Phosphorylase, EC 2.4.2.1, 2.4.2.2, 2.4.2.3
   Deoxyuridine + hydrogenphosphate <-> 2-Deoxy-D-ribose 1-phosphate + uracil  (cytosol)
   Genes: 393130.11.peg.2043 or (393130.11.peg.1903 or 393130.11.peg.2002)

27. IMP Dehydrogenase, EC 1.1.1.205
   Water + IMP + Nicotinamide adenine dinucleotide -> proton + Nicotinamide adenine dinucleotide - reduced + Xanthosine 5-phosphate  (cytosol)
   Genes: 393130.11.peg.145 or 393130.11.peg.2890

28. GMP Synthase, EC 6.3.5.2
   ATP + L-glutamine + Water + Xanthosine 5-phosphate -> AMP + L-glutamate(1-) + GMP + 2 proton + Diphosphate  (cytosol)
   Genes: 393130.11.peg.1152

29. Guanylate Kinase (GMP:ATP), EC 2.7.4.8
   ATP + GMP <-> ADP + GDP  (cytosol)
   Genes: 393130.11.peg.1874

30. guanylate kinase (GMPdATP), EC 2.7.4.8
   dATP + GMP <-> dADP + GDP  (cytosol)
   Genes: 393130.11.peg.1874

31. adenylate kinase (dATP)
   AMP + dATP <-> ADP + dADP  (cytosol)
   Genes: 393130.11.peg.2739

32. Nucleoside-Diphosphate Kinase (ATP:dADP), EC 2.7.4.6
   ATP + dADP <-> ADP + dATP  (cytosol)
   Genes: 393130.11.peg.1977

33. ATP:AMP Phosphotransferase Ec:2.7.4.11
   ATP + dAMP(2-) <-> ADP + dADP  (cytosol)
   Genes: 393130.11.peg.2739

34. 5-Nucleotidase (GMP), EC 3.1.3.5
   GMP + Water -> Guanosine + hydrogenphosphate  (cytosol)
   Genes: 393130.11.peg.143

35. 5-Nucleotidase (XMP), EC 3.1.3.5
   Water + Xanthosine 5-phosphate -> hydrogenphosphate + xanthosine  (cytosol)
   Genes: 393130.11.peg.143

36. Purine-Nucleoside Phosphorylase (Xanthosine), EC 2.4.2.-, 2.4.2.1
   hydrogenphosphate + xanthosine <-> alpha-D-Ribose 1-phosphate + Xanthine  (cytosol)
   Genes: 393130.11.peg.1903 or 393130.11.peg.2002

37. Purine-Nucleoside Phosphorylase (Adenosine), EC 2.4.2.1
   Adenosine + hydrogenphosphate <-> Adenine + alpha-D-Ribose 1-phosphate  (cytosol)
   Genes: 393130.11.peg.1903 or 393130.11.peg.2002

38. adenine deaminase, EC 3.5.4.2
   Adenine + Water + proton -> Hypoxanthine + Ammonium  (cytosol)
   Genes: 393130.11.peg.1787

39. Nucleoside-Diphosphate Kinase (ATP:GDP), EC 2.7.4.6
   ATP + GDP <-> ADP + GTP  (cytosol)
   Genes: 393130.11.peg.1977

40. Nucleoside-Diphosphate Kinase (ATP:UDP), EC 2.7.4.6
   ATP + UDP <-> ADP + UTP  (cytosol)
   Genes: 393130.11.peg.1977

41. CTP Synthase (NH3), EC 6.3.4.2
   ATP + Ammonium + UTP -> ADP + CTP + 2 proton + hydrogenphosphate  (cytosol)
   Genes: 393130.11.peg.2623

42. UTPcytidine 5-phosphotransferase
   Cytidine + UTP -> CMP + proton + UDP  (cytosol)
   Genes: 393130.11.peg.1544

43. ribonucleoside-triphosphate reductase (UTP), EC 1.17.4.2
   Reduced thioredoxin + UTP -> dUTP + Water + Oxidized thioredoxin  (cytosol)
   Genes: 393130.11.peg.297

44. Uridine triphosphate:AMP phosphotransferase
   AMP + UTP <-> ADP + UDP  (cytosol)
   Genes: 393130.11.peg.2739

45. 5-Nucleotidase (AMP), EC 3.1.3.5
   AMP + Water -> Adenosine + hydrogenphosphate  (cytosol)
   Genes: 393130.11.peg.143

46. Ribonucleoside-Diphosphate Reductase (ADP), EC 1.17.4.1
   ADP + Reduced thioredoxin -> dADP + Water + Oxidized thioredoxin  (cytosol)
   Genes: 393130.11.peg.2207 or 393130.11.peg.2208

47. Ribonucleoside-Diphosphate Reductase (GDP), EC 1.17.4.1
   GDP + Reduced thioredoxin -> dGDP + Water + Oxidized thioredoxin  (cytosol)
   Genes: 393130.11.peg.2207 or 393130.11.peg.2208

48. adenylate kinase (dGTP)
   AMP + dGTP <-> ADP + dGDP  (cytosol)
   Genes: 393130.11.peg.2739

49. Deoxyguanylate Kinase (dGMP:ATP), EC 2.7.4.12, 2.7.4.13, 2.7.4.8
   ATP + dGMP <-> ADP + dGDP  (cytosol)
   Genes: 393130.11.peg.1874

50. Nucleoside-Diphosphate Kinase (ATP:dGDP), EC 2.7.4.6
   ATP + dGDP <-> ADP + dGTP  (cytosol)
   Genes: 393130.11.peg.1977

51. Ribonucleoside-Diphosphate Reductase (UDP), EC 1.17.4.1
   Reduced thioredoxin + UDP -> dUDP + Water + Oxidized thioredoxin  (cytosol)
   Genes: 393130.11.peg.2207 or 393130.11.peg.2208

52. ribonucleoside-triphosphate reductase (ATP), EC 1.17.4.2
   ATP + Reduced thioredoxin -> dATP + Water + Oxidized thioredoxin  (cytosol)
   Genes: 393130.11.peg.297

53. ribonucleoside-triphosphate reductase (GTP), EC 1.17.4.2
   GTP + Reduced thioredoxin -> dGTP + Water + Oxidized thioredoxin  (cytosol)
   Genes: 393130.11.peg.297

54. Thymidine Kinase (ATP:Thymidine), EC 2.7.1.145, 2.7.1.21
   ATP + Thymidine -> ADP + dTMP + proton  (cytosol)
   Genes: 393130.11.peg.2608

55. UMP Kinase, EC 2.7.4.14, 2.7.4.22, 2.7.4.4
   ATP + UMP <-> ADP + UDP  (cytosol)
   Genes: 393130.11.peg.1358

56. ITPcytidine 5-phosphotransferase
   Cytidine + ITP(3-) -> CMP + proton + IDP(3-)  (cytosol)
   Genes: 393130.11.peg.1988

57. Nucleoside-Diphosphate Kinase (ATP:IDP), EC 2.7.4.6
   ATP + IDP(3-) <-> ADP + ITP(3-)  (cytosol)
   Genes: 393130.11.peg.1977

58. Deoxyadenosine Kinase, EC 2.7.1.145, 2.7.1.74, 2.7.1.76
   ATP + 2-deoxyadenosine -> ADP + dAMP(2-) + proton  (cytosol)
   Genes: 393130.11.peg.1750 and 393130.11.peg.1750

59. 5-Nucleotidase (dAMP), EC 3.1.3.5, 3.1.3.89
   dAMP(2-) + Water -> 2-deoxyadenosine + hydrogenphosphate  (cytosol)
   Genes: 393130.11.peg.143

60. 5-Nucleotidase (dGMP), EC 3.1.3.5, 3.1.3.89
   dGMP + Water -> Deoxyguanosine + hydrogenphosphate  (cytosol)
   Genes: 393130.11.peg.143

61. ATP:Deoxyguanosine 5-Phosphotransferase
   ATP + Deoxyguanosine -> ADP + dGMP + proton  (cytosol)
   Genes: 393130.11.peg.1750 and 393130.11.peg.1750

Genes: 393130.11.peg.1787, 393130.11.peg.2739, 393130.11.peg.1016, 393130.11.peg.2014, 393130.11.peg.523, 393130.11.peg.64, 393130.11.peg.2623, 393130.11.peg.1544, 393130.11.peg.1988, 393130.11.peg.1750, 393130.11.peg.1874, 393130.11.peg.2825, 393130.11.peg.2608, 393130.11.peg.2043, 393130.11.peg.1903, 393130.11.peg.2002, 393130.11.peg.1152, 393130.11.peg.145, 393130.11.peg.2890, 393130.11.peg.1977, 393130.11.peg.143, 393130.11.peg.2207, 393130.11.peg.2208, 393130.11.peg.297, 393130.11.peg.1921, 393130.11.peg.1358

Subsystem: Nucleotide interconversion